One subsystem of bigg_iIT341-sbml3 (dengxiao01/model_contorl), a genome-scale metabolic model of Helicobacter pylori 26695: 33 reactions and 12 genes.
The model file names no subsystems; reactions are grouped by the subsystem or pathway that their identifiers have in BiGG, VMH, KEGG or MetaCyc, so a group may be only a fragment of its pathway.

reaction | equation | compartment | EC | gene rule | PMID
mnxr101937c3 | dTDP + ATP <=> dTTP + ADP | cytoplasm | 2.7.4.6 | ndk;HP_0198 | -
mnxr101939c3 | dCTP + ADP <=> ATP + dCDP | cytoplasm | 2.7.4.6 | ndk;HP_0198 | -
mnxr101940c3 | dATP + ADP <=> ATP + dADP | cytoplasm | 2.7.4.6 | ndk;HP_0198 | -
mnxr104885c3 | ATP + thymidine => H(+) + dTMP + ADP | cytoplasm | 2.7.1.145, 2.7.1.21, 2.7.1.76 | tmk;HP_1474 | -
mnxr97804c3 | dTDP + ADP <=> dTMP + ATP | cytoplasm | 2.7.4.12, 2.7.4.13, 2.7.4.9 | tmk;HP_1474 | -
mnxr133777c3 | alpha-D-ribose 1-phosphate + adenine <=> adenosine + phosphate | cytoplasm | 2.4.2.1, 2.4.2.28 | deoD;HP_1178 | -
mnxr146171c3 | 2-deoxy-alpha-D-ribose 1-phosphate + adenine <=> 2'-deoxyadenosine + phosphate | cytoplasm | 2.4.2.1 | deoD;HP_1178 | -
mnxr146175c3 | alpha-D-ribose 1-phosphate + guanine <=> guanosine + phosphate | cytoplasm | 2.4.2.1, 2.4.2.15 | deoD;HP_1178 | -
mnxr146176c3 | 2-deoxy-alpha-D-ribose 1-phosphate + guanine <=> 2'-deoxyguanosine + phosphate | cytoplasm | 2.4.2.1, 2.4.2.4 | deoD;HP_1178 | -
mnxr146314c3 | ADP + Thioredoxin => thioredoxin disulfide + dADP + H2O | cytoplasm | 1.17.4.1 | nrdA;HP_0680 and nrdB;HP_0364 | -
mnxr146320c3 | GDP + Thioredoxin => dGDP + thioredoxin disulfide + H2O | cytoplasm | 1.17.4.1 | nrdA;HP_0680 and nrdB;HP_0364 | -
mnxr153326c3 | ATP + dGMP <=> ADP + dGDP | cytoplasm | 2.7.4.12, 2.7.4.13, 2.7.4.8 | gmk;HP_0321 | -
mnxr146326c3 | CDP + Thioredoxin => dCDP + thioredoxin disulfide + H2O | cytoplasm | 1.17.4.1 | nrdA;HP_0680 and nrdB;HP_0364 | -
mnxr146332c3 | UDP + Thioredoxin => dUDP + thioredoxin disulfide + H2O | cytoplasm | 1.17.4.1 | nrdA;HP_0680 and nrdB;HP_0364 | -
mnxr101938c3 | ATP + dUDP <=> ADP + dUTP | cytoplasm | 2.7.4.6 | ndk;HP_0198 | -
mnxr97822c3 | dUTP + H2O => diphosphate + H(+) + dUMP | cytoplasm | 3.6.1.-, 3.6.1.19, 3.6.1.23, 3.6.1.8, 3.6.1.9 | dut;HP_0865 | -
mnxr152871c3 | adenine + H(+) + H2O => NH4(+) + hypoxanthine | cytoplasm | 3.5.4.2 | - | -
mnxr132656c3 | alpha-D-ribose 1-phosphate + hypoxanthine <=> inosine + phosphate | cytoplasm | 2.4.2.1, 2.4.2.15, 2.4.2.28 | deoD;HP_1178 | -
mnxr145269c3 | 5-phospho-alpha-D-ribose 1-diphosphate + hypoxanthine => IMP + diphosphate | cytoplasm | 2.4.2.8 | HP_0735 | -
mnxr146182c3 | 2-deoxy-alpha-D-ribose 1-phosphate + hypoxanthine <=> 2'-deoxyinosine + phosphate | cytoplasm | 2.4.2.1, 2.4.2.4 | deoD;HP_1178 | -
mnxr153408c3 | 2-deoxy-alpha-D-ribose 1-phosphate + uracil <=> 2'-deoxyuridine + phosphate | cytoplasm | 2.4.2.1, 2.4.2.2, 2.4.2.23, 2.4.2.3, 2.4.2.4 | deoD;HP_1178 | -
mnxr97817c3 | ATP + 2'-deoxyuridine => H(+) + dUMP + ADP | cytoplasm | 2.7.1.145, 2.7.1.21 | - | -
mnxr155694c3 | H(+) + dCTP + H2O => dUTP + NH4(+) | cytoplasm | 3.5.4.13 | dcd;HP_0372 | -
mnxr188119c3 | GMP + ATP <=> GDP + ADP | cytoplasm | 2.7.4.8 | gmk;HP_0321 | -
mnxr188501c3 | UTP + ADP <=> UDP + ATP | cytoplasm | 2.7.4.6 | ndk;HP_0198 | -
mnxr188503c3 | CDP + ATP <=> CTP + ADP | cytoplasm | 2.7.4.6 | ndk;HP_0198 | -
mnxr188726c3 | alpha-D-ribose 1-phosphate + xanthine <=> xanthosine + phosphate | cytoplasm | 2.4.2.-, 2.4.2.1 | deoD;HP_1178 | -
mnxr188974c3 | UDP + ADP <=> UMP + ATP | cytoplasm | 2.7.4.14, 2.7.4.22, 2.7.4.25, 2.7.4.4, 2.7.4.8 | pyrH;HP_0777 | -
mnxr188980c3 | 5-phospho-alpha-D-ribose 1-diphosphate + uracil => UMP + diphosphate | cytoplasm | 2.4.2.10, 2.4.2.9 | - | -
mnxr189022c3 | 5-phospho-alpha-D-ribose 1-diphosphate + xanthine => XMP + diphosphate | cytoplasm | 2.4.2.22, 2.4.2.8 | HP_0735 | -
mnxr190607c3 | 5-phospho-alpha-D-ribose 1-diphosphate + adenine => diphosphate + AMP | cytoplasm | 2.4.2.7, 2.4.2.8 | apt;HP_0572 | -
mnxr190870c3 | CDP + ADP <=> CMP + ATP | cytoplasm | 2.7.4.14, 2.7.4.25 | - | -
mnxr95450c3 | ATP + AMP <=> 2 ADP | cytoplasm | 2.7.4.10, 2.7.4.3, 2.7.4.4, 2.7.4.8 | adk;HP_0618 | -

Genes: ndk;HP_0198, tmk;HP_1474, deoD;HP_1178, HP_0735, nrdA;HP_0680, nrdB;HP_0364, gmk;HP_0321, dcd;HP_0372, pyrH;HP_0777, apt;HP_0572, adk;HP_0618, dut;HP_0865

Subsystem: Nucleotide Salvage Pathway